One subsystem of AGORA2 Cutibacterium acnes TypeIA2 P acn17, a genome-scale metabolic model of Cutibacterium acnes TypeIA2 P acn17, version 2.01: 10 reactions and 13 genes.

- D-Erythrose 4-phosphate + H2O + NAD+ ⇌ 4-Phospho-D-erythronate + 2 H+ + NADH in the cytosol. Erythrose 4-phosphate dehydrogenase (EC 1.2.1.72), encoded by 1114967.3.862.peg.
- 4-Phospho-D-erythronate + NAD+ ⇌ H+ + NADH + 2-Oxo-3-hydroxy-4-phosphobutanoate in the cytosol. Erythronate 4-phosphate (4per) dehydrogenase (EC 1.1.1.290), encoded by 1114967.3.1324_4.peg.
- L-glutamate + 2-Oxo-3-hydroxy-4-phosphobutanoate ⇌ 2-Oxoglutarate + O-Phospho-4-hydroxy-L-threonine in the cytosol. O-Phospho-4-hydroxy-L-threonine:2-oxoglutarate aminotransferase (EC 2.6.1.52), encoded by 1114967.3.511.peg.
- H2O + O-Phospho-4-hydroxy-L-threonine → 4-Hydroxy-L-threonine + phosphate in the cytosol. 4-Hydroxy-L-threonine synthase (EC 4.2.3.1), encoded by WP_002517967.1 or TIA2EST22_RS06255.
- Glyceraldehyde 3-phosphate + L-glutamine + D-ribulose 5-phosphate(2-) → L-glutamate + 3 H2O + H+ + phosphate + Pyridoxal 5-phosphate in the cytosol. Pyridoxine biosynthesis glutamine amidotransferase (EC 2.4.2.-), encoded by TIA2EST22_RS04795 or TIA2EST22_RS04790.
- ATP + Pyridoxamine → ADP + H+ + Pyridoxamine 5-phosphate in the cytosol. Pyridoxamine Kinase (EC 2.7.1.35), encoded by (WP_002524933.1 or TIA2EST22_RS06100) or (TIA2EST22_RS06250 or WP_002517688.1).
- H2O + O2 + Pyridoxamine 5-phosphate → Hydrogen peroxide + Ammonium + Pyridoxal 5-phosphate in the cytosol. Pyridoxamine 5-Phosphate Oxidase (EC 1.4.3.5), encoded by WP_002514275.1.
- ATP + Pyridoxal → ADP + H+ + Pyridoxal 5-phosphate in the cytosol. Pyridoxal Kinase (EC 2.7.1.35), encoded by 1114967.3.1762_12.peg.
- ATP + Pyridoxine → ADP + H+ + Pyridoxine 5-phosphate in the cytosol. Pyridoxine Kinase (EC 2.7.1.35), encoded by (TIA2EST22_RS06100 or WP_002524933.1) or (WP_002517688.1 or TIA2EST22_RS06250).
- NAD+ + Pyridoxine 5-phosphate → H+ + NADH + Pyridoxal 5-phosphate in the cytosol. pyridoxine 5-phosphate oxidase (anaerboic (EC 1.4.3.5), no gene assigned.

Genes: WP_002517967.1, TIA2EST22_RS06255, 1114967.3.862.peg, 1114967.3.511.peg, 1114967.3.1324_4.peg, TIA2EST22_RS04795, TIA2EST22_RS04790, WP_002514275.1, WP_002524933.1, TIA2EST22_RS06100, TIA2EST22_RS06250, WP_002517688.1, 1114967.3.1762_12.peg

Subsystem: Vitamin B6 metabolism